beta-Alanine metabolism in an organism or community that the file does not name
Subsystem of HOT1A3_2OrMore_nogap_model_SEED_model (wosnat/HOT1A3-model), a genome-scale metabolic model of an organism or community that the file does not name. It holds 5 reactions and 9 genes.
The model file names no subsystems; reactions are grouped by the subsystem or pathway that their identifiers have in BiGG, VMH, KEGG or MetaCyc, so a group may be only a fragment of its pathway.

1. 3 Oxopropanoate NAD plus oxidoreductase decarboxylating CoA acetylating (rxn00501_c0), EC 1.2.1.18, 1.2.1.27
   NAD + CoA + 3-Oxopropanoate <=> NADH + CO2 + Acetyl-CoA  (cytosol_0)
   Genes: ACZ81_RS16580 or ACZ81_RS16015

2. 3-Hydroxypropionyl-CoA hydro-lyase (rxn02181_c0), EC 4.2.1.116, 4.2.1.17
   3-Hydroxypropanoyl-CoA <=> H2O + Acrylyl-CoA  (cytosol_0)
   Genes: ACZ81_RS06160 or ACZ81_RS14040 or ACZ81_RS12490 or ACZ81_RS02650

3. L aspartate 1 carboxy lyase beta alanine forming (rxn00346_c0), EC 4.1.1.11, 4.1.1.15
   L-Aspartate + H+ => CO2 + beta-Alanine  (cytosol_0)
   Genes: ACZ81_RS17835

4. 3 aminopropanal NAD plus oxidoreductase (rxn00653_c0), EC 1.2.1.-, 1.2.1.19, 1.2.1.3
   NADH + 2 H+ + beta-Alanine <=> H2O + NAD + 3-Aminopropanal  (cytosol_0)
   Genes: ACZ81_RS02375

5. Pantoate beta alanine ligase AMP forming (rxn01791_c0), EC 6.3.2.1
   ATP + beta-Alanine + Pantoate => PPi + AMP + 2 H+ + PAN  (cytosol_0)
   Genes: ACZ81_RS17830